One subsystem of AGORA2 Intestinimonas nov ERR171285, a genome-scale metabolic model of Intestinimonas nov ERR171285, version 2.01: 5 reactions and 8 genes.
Reactions are grouped by the subsystem they have in other AGORA2 strains.

1. glutamate racemase, EC 5.1.1.3
   D-Glutamate <=> L-glutamate  (cytoplasm)
   Genes: ERR171285.contigs.RAST.CDS.3244
   MetaNetX MNXR31606

2. Glutamine Synthetase, EC 6.3.1.2
   ATP + L-glutamate + Ammonium => ADP + L-glutamine + H+ + phosphate  (cytoplasm)
   Genes: ERR171285.contigs.RAST.CDS.2666
   Rhea 16172; KEGG R00253; MetaNetX MNXR100024

3. glutaminase, EC 1.4.1.13, 1.4.7.1, 3.5.1.2, 3.5.1.38, 4.3.3.6, 6.3.4.2, 6.3.5.2, 6.3.5.4, 6.3.5.5
   L-glutamine + H2O => L-glutamate + Ammonium  (cytoplasm)
   Genes: ERR171285.contigs.RAST.CDS.2164
   Rhea 15892; KEGG R00256; MetaNetX MNXR100030

4. glutamate dehydrogenase (NADP), EC 1.4.1.4
   L-glutamate + H2O + NADP+ <=> 2-Oxoglutarate + H+ + NADPH + Ammonium  (cytoplasm)
   Genes: ERR171285.contigs.RAST.CDS.1045
   MetaNetX MNXR82980

5. L-Glutamate:NADP+ oxidoreductase (transaminating), EC 1.4.1.13
   2 L-glutamate + NADP+ <=> 2-Oxoglutarate + L-glutamine + H+ + NADPH  (cytoplasm)
   Genes: (ERR171285.contigs.RAST.CDS.2671 or ERR171285.contigs.RAST.CDS.449 or ERR171285.contigs.RAST.CDS.1473) and ERR171285.contigs.RAST.CDS.2670
   MetaNetX MNXR31609

Genes: ERR171285.contigs.RAST.CDS.2666, ERR171285.contigs.RAST.CDS.1045, ERR171285.contigs.RAST.CDS.2164, ERR171285.contigs.RAST.CDS.2671, ERR171285.contigs.RAST.CDS.449, ERR171285.contigs.RAST.CDS.1473, ERR171285.contigs.RAST.CDS.2670, ERR171285.contigs.RAST.CDS.3244

Subsystem: Glutamate metabolism